One subsystem of GCA_036503815.1 (dienerlab/2026_strain_course), a genome-scale metabolic model of an organism or community that the file does not name: 5 reactions and 2 genes.

1. ATP:cobinamide Cobeta-adenosyltransferase, EC 2.5.1.17
   ATP + Cobinamide <-> Triphosphate + Adenosyl cobinamide  (cytosol)
   Genes: AP027764_1_2575 or AP027764_1_3105

2. ATP:cob(I)yrinic acid-a,c-diamide Cobeta-adenosyltransferase, EC 2.5.1.17
   ATP + Cob(I)yrinate diamide <-> Triphosphate + Adenosyl cobyrinate diamide  (cytosol)
   Genes: AP027764_1_2575 or AP027764_1_3105

3. ATP:cob(I)alamin Co-beta-adenosyltransferase, EC 2.5.1.17
   ATP + Cbl <-> Triphosphate + Calomide  (cytosol)
   Genes: AP027764_1_2575 or AP027764_1_3105

4. cob(I)alamin adenosyltransferase, EC 2.5.1.17
   H2O + ATP + Cbl -> PPi + Phosphate + H+ + Calomide  (cytosol)
   Genes: AP027764_1_2575 or AP027764_1_3105

5. cob(II)yrinic acid-a,c-diamide:FMN oxidoreductase, EC 2.5.1.17
   FMNH2 + 2 Cob(II)yrinate diamide <-> 3 H+ + FMN + 2 Cob(I)yrinate diamide  (cytosol)
   Genes: AP027764_1_2575 or AP027764_1_3105

Subsystem: adenosylcobalamin salvage from cobalamin